Glycine, serine and threonine metabolism in Klebsiella pneumoniae subsp. pneumoniae (strain ATCC 700721 / MGH 78578)
Subsystem of Path2Models BMID000000140525, a genome-scale metabolic model of Klebsiella pneumoniae subsp. pneumoniae (strain ATCC 700721 / MGH 78578). It holds 38 reactions and 45 genes.
The model assigns no subsystems; reactions are grouped by the KEGG pathway of their KEGG reaction, so a group may be only a fragment of its pathway. Arrows are two-way because the pipeline did not curate directions.

1. L-2,4-diaminobutyrate:2-oxoglutarate 4-aminotransferase (MNXR30981_i), EC 2.6.1.-, 2.6.1.76
   2-oxoglutarate + L-2,4-diazaniumylbutyrate <=> L-aspartate 4-semialdehyde + L-glutamate  (intracellular)
   Genes: KPN_01802

2. L-Aspartate-4-semialdehyde:NADP+ oxidoreductase (phosphorylating) (MNXR832_i), EC 1.2.1.11
   H(+) + 4-phosphonato-L-aspartic acid(2-) + NADPH <=> L-aspartate 4-semialdehyde + NADP(+) + phosphate  (intracellular)
   Genes: KPN_03799

3. L-Homoserine:NAD+ oxidoreductase (MNXR3044_i), EC 1.1.1.3
   H(+) + NADH(2-) + L-aspartate 4-semialdehyde <=> L-homoserine zwitterion + NAD(+)  (intracellular)
   Genes: KPN_00002 or KPN_04234

4. ATP:L-homoserine O-phosphotransferase (MNXR3047_i), EC 2.7.1.39
   H(+) + O-phosphonato-L-homoserine(2-) + ADP <=> ATP + L-homoserine zwitterion  (intracellular)
   Genes: KPN_00003

5. L-homoserine:NADP+ oxidoreductase (MNXR3045_i), EC 1.1.1.3
   H(+) + L-aspartate 4-semialdehyde + NADPH <=> L-homoserine zwitterion + NADP(+)  (intracellular)
   Genes: KPN_00002 or KPN_04234

6. p-Cumic alcohol:NADP+ oxidoreductase (MNXR947_i), EC 1.2.1.8
   H2O + betaine aldehyde + NADP(+) <=> 2 H(+) + betaine + NADPH  (intracellular)
   Genes: KPN_00585 or KPN_03361

7. p-cumic alcohol:NAD+ oxidoreductase (MNXR946_i), EC 1.2.1.3, 1.2.1.8
   H2O + betaine aldehyde + NAD(+) <=> 2 H(+) + NADH(2-) + betaine  (intracellular)
   Genes: KPN_00585 or KPN_03361

8. Trimethylaminoacetate:L-homosysteine S-methyltransferase (MNXR949_i), EC 2.1.1.5
   homocysteine zwitterion + betaine <=> N,N-dimethylglycine zwitterion + L-methionine zwitterion  (intracellular)
   Genes: KPN_00310 or KPN_01615 or KPN_02152 or KPN_04325 or KPN_04399

9. 3-Phospho-D-glycerate:NAD+ 2-oxidoreductase (MNXR4184_i), EC 1.1.1.95
   H(+) + NADH(2-) + 3-phospho-hydroxypyruvate <=> 3-phospho-D-glycerate + NAD(+)  (intracellular)
   Genes: KPN_00636 or KPN_03348

10. 2-Phospho-D-glycerate 2,3-phosphomutase (MNXR4195_i), EC 5.4.2.1, 5.4.2.4
   3-phospho-D-glycerate <=> 2-phospho-D-glycerate  (intracellular)
   Genes: KPN_00768 or KPN_01784 or KPN_03956 or KPN_04850

11. ATP:(R)-glycerate 3-phosphotransferase (MNXR2756_i), EC 2.7.1.31
   H(+) + 3-phospho-D-glycerate + ADP <=> D-glycerate + ATP  (intracellular)
   Genes: KPN_03129 or KPN_03536

12. D-Glycerate:NAD+ 2-oxidoreductase (MNXR2769_i), EC 1.1.1.26, 1.1.1.29, 1.1.1.79, 1.1.1.81
   H(+) + NADH(2-) + 3-hydroxypyruvate <=> D-glycerate + NAD(+)  (intracellular)
   Genes: KPN_01056 or KPN_02979

13. D-Glycerate:NADP+ 2-oxidoreductase (MNXR3016_i), EC 1.1.1.79, 1.1.1.81, 1.1.1.92
   H(+) + 3-hydroxypyruvate + NADPH <=> D-glycerate + NADP(+)  (intracellular)
   Genes: KPN_01056 or KPN_02979

14. R08558 (MNXR18214_i), EC 1.1.1.-, 1.1.1.1
   H(+) + betaine aldehyde + NADPH <=> NADP(+) + choline  (intracellular)
   Genes: KPN_00584

15. choline:acceptor 1-oxidoreductase (MNXR56289_i), EC 1.1.99.1
   choline + an oxidized electron acceptor <=> AH2 + betaine aldehyde  (intracellular)
   Genes: KPN_00584

16. R08557 (MNXR1151_i), EC 1.1.1.-, 1.1.1.1, 1.1.99.1
   H(+) + NADH(2-) + betaine aldehyde <=> NAD(+) + choline  (intracellular)
   Genes: KPN_00584

17. L-threonine:NAD+ oxidoreductase (MNXR5057_i), EC 1.1.1.103
   2 H(+) + NADH(2-) + L-2-amino-3-oxobutanoate <=> L-threonine zwitterion + NAD(+)  (intracellular)
   Genes: KPN_03961

18. dihydrolipoylprotein:NAD+ oxidoreductase (MNXR2572_i), EC 1.8.1.4
   H(+) + NADH(2-) + lipoylprotein <=> dihydrolipoylprotein + NAD(+)  (intracellular)
   Genes: KPN_00120

19. S-aminomethyldihydrolipoylprotein:(6S)-tetrahydrofolate aminomethyltransferase (ammonia-forming) (MNXR55550_i), EC 2.1.2.10
   NH4(+) + dihydrolipoylprotein + (6R)-5,10-methylenetetrahydrofolate <=> (6S)-5,6,7,8-tetrahydrofolate + S(8)-aminomethyldihydrolipoylprotein  (intracellular)
   Genes: KPN_03341 or KPN_02876

20. glycine:lipoylprotein oxidoreductase (decarboxylating and acceptor-aminomethylating) (MNXR55549_i), EC 1.4.4.2
   CO(2) + S(8)-aminomethyldihydrolipoylprotein <=> glycine + lipoylprotein  (intracellular)
   Genes: KPN_03339

21. L-Allothreonine acetaldehyde-lyase (MNXR5056_i), EC 4.1.2.48, 4.1.2.49, 4.1.2.5
   glycine + acetaldehyde <=> L-allothreonine zwitterion  (intracellular)
   Genes: KPN_00903

22. 5,10-Methylenetetrahydrofolate:glycine hydroxymethyltransferase (MNXR2619_i), EC 2.1.2.1
   (6R)-5,10-methylenetetrahydrofolate + H2O + glycine <=> L-serine + (6S)-5,6,7,8-tetrahydrofolate  (intracellular)
   Genes: KPN_02876 or KPN_03341

23. L-serine hydro-lyase (adding homocysteine; L-cystathionine-forming) (MNXR1363_i), EC 4.2.1.22
   H2O + L-cystathionine dizwitterion <=> homocysteine zwitterion + L-serine  (intracellular)
   Genes: KPN_03409

24. O-phospho-L-serine phosphohydrolase (MNXR4486_i), EC 3.1.3.2, 3.1.3.26, 3.1.3.3, 3.1.3.8
   H2O + O-phospho-L-serine <=> L-serine + phosphate  (intracellular)
   Genes: KPN_04843

25. L-serine ammonia-lyase (MNXR4812_i), EC 4.2.1.13, 4.3.1.15, 4.3.1.17, 4.3.1.19
   NH4(+) + pyruvate <=> L-serine  (intracellular)
   Genes: KPN_02330 or KPN_03140 or KPN_02295 or KPN_04271

26. CDP-diacylglycerol:L-serine 3-phosphatidyltransferase (MNXR58187_i), EC 2.7.8.8
   H(+) + CMP + 3-sn-phosphatidyl-L-serine <=> a CDP-diacylglycerol + L-serine  (intracellular)
   Genes: KPN_02908

27. L-serine hydro-lyase [adding 1-C-(indol-3-yl)glycerol 3-phosphate; L-tryptophan and glyceraldehyde-3-phosphate-forming] (MNXR5139_i), EC 4.2.1.20
   H2O + D-glyceraldehyde 3-phosphate + L-tryptophan zwitterion <=> L-serine + (1S,2R)-1-C-(indol-3-yl)glycerol 3-phosphate(2-)  (intracellular)
   Genes: KPN_01253 or KPN_01254

28. L-serine hydro-lyase (adding hydrogen sulfide, L-cysteine-forming) (MNXR35532_i), EC 4.2.1.22, 4.4.1.1
   H2O + L-cysteine zwitterion <=> H(+) + L-serine + hydrogen sulfide  (intracellular)
   Genes: KPN_03409

29. L-Serine:glyoxylate aminotransferase (MNXR5465_i), EC 2.6.1.45
   L-serine + glyoxylate <=> glycine + 3-hydroxypyruvate  (intracellular)
   Genes: KPN_02876

30. L-threonine acetaldehyde-lyase (glycine-forming) (MNXR5055_i), EC 4.1.2.48, 4.1.2.5
   glycine + acetaldehyde <=> L-threonine zwitterion  (intracellular)
   Genes: KPN_00903

31. L-threonine ammonia-lyase (2-oxobutanoate-forming) (MNXR5058_i), EC 4.3.1.19
   NH4(+) + 2-oxobutanoate <=> L-threonine zwitterion  (intracellular)
   Genes: KPN_02295 or KPN_04271

32. O-phospho-L-homoserine phosphate-lyase (adding water;L-threonine-forming) (MNXR5064_i), EC 4.2.3.1, 4.2.99.2
   O-phosphonato-L-homoserine(2-) + H2O <=> L-threonine zwitterion + phosphate  (intracellular)
   Genes: KPN_00004

33. Acetyl-CoA:glycine C-acetyltransferase (MNXR2743_i), EC 2.3.1.29, 2.3.1.37
   H(+) + CoA + L-2-amino-3-oxobutanoate <=> acetyl-CoA(4-) + glycine  (intracellular)
   Genes: KPN_03962

34. 3-Phosphoserine:2-oxoglutarate aminotransferase (MNXR32268_i), EC 2.6.1.52
   2-oxoglutarate + O-phospho-L-serine <=> 3-phospho-hydroxypyruvate + L-glutamate  (intracellular)
   Genes: KPN_00935

35. ATP:L-aspartate 4-phosphotransferase (MNXR861_i), EC 2.7.2.4
   ATP + L-aspartate(1-) <=> 4-phosphonato-L-aspartic acid(2-) + ADP  (intracellular)
   Genes: KPN_00002 or KPN_04234 or KPN_04412

36. D-serine ammonia-lyase (MNXR4811_i), EC 4.3.1.18
   NH4(+) + pyruvate <=> D-serine zwitterion  (intracellular)
   Genes: KPN_04081

37. aminoacetone:oxygen oxidoreductase(deaminating) (MNXR314_i), EC 1.4.3.21, 1.4.3.4
   NH4(+) + hydrogen peroxide + methylglyoxal <=> ammonioacetone + H2O + dioxygen  (intracellular)
   Genes: KPN_01467

38. L-2,4-diaminobutanoate carboxy-lyase (MNXR8729_i), EC 4.1.1.86
   H(+) + L-2,4-diazaniumylbutyrate <=> CO(2) + propane-1,3-diamine  (intracellular)
   Genes: KPN_01803